Histidine metabolism - Streptomyces sp. ID38640
KEGG pathway stid00340
Organism: Streptomyces sp. ID38640 (Prokaryotes > Bacteria > Actinomycetota > Streptomyces)
The steps and any description are KEGG's general ones. This genome's genes are matched to them by orthology.
Only part of this genome's gene assignments is listed here.
Class: Metabolism > Amino acid metabolism

Histidine biosynthesis, PRPP => histidine (module M00026, complete in this genome):
1. 5-Phospho-alpha-D-ribose 1-diphosphate <=> 1-(5-Phospho-D-ribosyl)-ATP. Reaction R01071.
2. 1-(5-Phospho-D-ribosyl)-ATP => Phosphoribosyl-AMP. Reaction R04035.
3. Phosphoribosyl-AMP => 5-(5-Phospho-D-ribosylaminoformimino)-1-(5-phosphoribosyl)-imidazole-4-carboxamide. Phosphoribosyl-AMP + H2O <=> 5-(5-Phospho-D-ribosylaminoformimino)-1-(5-phosphoribosyl)-imidazole-4-carboxamide (R04037, EC 3.5.4.19). Catalysed by phosphoribosyl-AMP cyclohydrolase: hisI (G7Z12_27765).
4. 5-(5-Phospho-D-ribosylaminoformimino)-1-(5-phosphoribosyl)-imidazole-4-carboxamide <=> N-(5'-Phospho-D-1'-ribulosylformimino)-5-amino-1-(5''-phospho-D-ribosyl)-4-imidazolecarboxamide (R04640, EC 5.3.1.16). Catalysed by phosphoribosyl isomerase A: priA (G7Z12_27710).
5. N-(5'-Phospho-D-1'-ribulosylformimino)-5-amino-1-(5''-phospho-D-ribosyl)-4-imidazolecarboxamide => D-erythro-1-(Imidazol-4-yl)glycerol 3-phosphate. N-(5'-Phospho-D-1'-ribulosylformimino)-5-amino-1-(5''-phospho-D-ribosyl)-4-imidazolecarboxamide + L-Glutamine <=> D-erythro-1-(Imidazol-4-yl)glycerol 3-phosphate + 1-(5'-Phosphoribosyl)-5-amino-4-imidazolecarboxamide + L-Glutamate (R04558, EC 4.3.2.10). Catalysed by imidazole glycerol-phosphate synthase subunit HisF: hisF (G7Z12_27720); imidazole glycerol-phosphate synthase subunit HisH: hisH (G7Z12_27705).
6. D-erythro-1-(Imidazol-4-yl)glycerol 3-phosphate => 3-(Imidazol-4-yl)-2-oxopropyl phosphate. Reaction R03457.
7. 3-(Imidazol-4-yl)-2-oxopropyl phosphate <=> L-Histidinol phosphate. Reaction R03243.
8. L-Histidinol phosphate => L-Histidinol. L-Histidinol phosphate + H2O <=> L-Histidinol + Orthophosphate (R03013, EC 3.1.3.15). Catalysed by histidinol-phosphatase: hisN (G7Z12_12100).
9. L-Histidinol => L-Histidinal. L-Histidinol + NAD+ <=> L-Histidinal + NADH + H+ (R03012, EC 1.1.1.23). Catalysed by histidinol dehydrogenase: hisD (G7Z12_27685).
10. L-Histidinal => L-Histidine. L-Histidinal + H2O + NAD+ <=> L-Histidine + NADH + H+ (R01163, EC 1.1.1.23). Catalysed by histidinol dehydrogenase: hisD.

Ergothioneine biosynthesis, bacteria, histidine => ergothioneine (module M01062, partly present):
1. L-Glutamate + L-Cysteine => gamma-L-Glutamyl-L-cysteine. ATP + L-Glutamate + L-Cysteine <=> ADP + Orthophosphate + gamma-L-Glutamyl-L-cysteine (R00894, EC 6.3.2.2). Catalysed by glutamate---cysteine ligase: egtA (G7Z12_05000).
2. New starting compound: L-Histidine => Hercynine. L-Histidine + 3 S-Adenosyl-L-methionine + H+ <=> Hercynine + 3 S-Adenosyl-L-homocysteine (R01169, EC 2.1.1.44). Catalysed by L-histidine Nalpha-methyltransferase: egtD (G7Z12_05015).
3. gamma-L-Glutamyl-L-cysteine + Hercynine => gamma-L-Glutamyl-S-(hercyn-2-yl)-L-cysteine S-oxide. Reaction R11013.
4. gamma-L-Glutamyl-S-(hercyn-2-yl)-L-cysteine S-oxide => S-(Hercyn-2-yl)-L-cysteine S-oxide. gamma-L-Glutamyl-S-(hercyn-2-yl)-L-cysteine S-oxide + H2O <=> S-(Hercyn-2-yl)-L-cysteine S-oxide + L-Glutamate (R11021, EC 3.5.1.118). Catalysed by gamma-glutamyl hercynylcysteine S-oxide hydrolase: egtC (G7Z12_05010).
5. S-(Hercyn-2-yl)-L-cysteine S-oxide => Ergothioneine. Reaction R11023.

Further reactions:
- 4-Imidazolone-5-propanoate => N-Formimino-L-glutamate. 4-Imidazolone-5-propanoate + H2O <=> N-Formimino-L-glutamate (R02288, EC 3.5.2.7). Catalysed by imidazolonepropionase: G7Z12_22760.

Modules complete in this genome:
- Histidine biosynthesis, PRPP => histidine (M00026)
